AGORA2 Enterococcus gilvus CR1: Nucleotide interconversion
Organism: Enterococcus gilvus CR1
51 reactions and 34 genes.

reaction | equation | compartment | EC | gene rule | PMID
Adenylate Kinase | AMP + ATP <-> 2 ADP | cytosol | 2.7.4.3 | EGCR1_RS13575 | -
Adenylate Cyclase | ATP -> 3,5-cyclic AMP(1-) + Diphosphate | cytosol | 4.6.1.1 | EGCR1_RS02620 or EGCR1_RS02620 | -
ADPribose Diphosphatase | ADPribose + H2O -> AMP + 2 H+ + alpha-D-Ribose 5-phosphate | cytosol | 3.6.1.13 | EGCR1_RS04265 or EGCR1_RS10605 | -
3, 5-Bisphosphate Nucleotidase | H2O + adenosine 3,5-bismonophosphate(4-) -> AMP + phosphate | cytosol | 3.1.3.7, 3.1.3.97 | - | -
ATPcytidine 5-Phosphotransferase | ATP + Cytidine -> ADP + CMP + H+ | cytosol | 2.7.1.213, 2.7.1.48 | udk | -
cytidine kinase (GTP) | Cytidine + GTP -> CMP + GDP + H+ | cytosol | 2.7.1.213, 2.7.1.48 | udk | -
ITPcytidine 5-phosphotransferase | Cytidine + ITP(3-) -> CMP + H+ + IDP(3-) | cytosol | 2.7.4.14 | cmk | -
Cytidylate Kinase (CMP) | ATP + CMP <-> ADP + CDP | cytosol | 2.7.4.14, 2.7.4.25 | cmk | -
Ribonucleoside-Diphosphate Reductase (CDP) | CDP + Reduced thioredoxin -> dCDP + H2O + Oxidized thioredoxin | cytosol | 1.17.4.1 | nrdE and nrdI and nrdF | -
Cytidylate Kinase (dCMP) | ATP + dCMP <-> ADP + dCDP | cytosol | 2.7.4.13, 2.7.4.14, 2.7.4.25 | cmk | -
Deoxyuridine Kinase (ATP:Deoxyuridine) | ATP + Deoxyuridine -> ADP + dUMP + H+ | cytosol | 2.7.1.145, 2.7.1.21 | EGCR1_RS08630 | -
Thymidylate Synthase | dUMP + 5,10-Methylenetetrahydrofolate -> 7,8-Dihydrofolate + dTMP | cytosol | 2.1.1.45 | thyA | -
DTMP Kinase | ATP + dTMP -> ADP + dTDP | cytosol | 2.7.4.12, 2.7.4.13, 2.7.4.9 | tmk | -
Nucleoside-Diphosphate Kinase (ATP:dTDP) | ATP + dTDP <-> ADP + dTTP | cytosol | 2.7.4.6 | - | -
Deoxyuridine Phosphorylase | Deoxyuridine + phosphate <-> 2-Deoxy-D-ribose 1-phosphate + uracil | cytosol | 2.4.2.1, 2.4.2.2, 2.4.2.3, 2.4.2.4 | (EGCR1_RS07410 or EGCR1_RS11430 or deoD) or EGCR1_RS11470 | -
Inosine hydrolase | H2O + Inosine -> Hypoxanthine + D-ribose | cytosol | 3.2.2.8 | rihB or EGCR1_RS00115 or EGCR1_RS04955 | -
Nucleoside-Diphosphate Kinase (ATP:GDP) | ATP + GDP <-> ADP + GTP | cytosol | 2.7.4.6 | - | -
Nucleoside-Diphosphate Kinase (ATP:UDP) | ATP + UDP <-> ADP + UTP | cytosol | 2.7.4.6 | - | -
CTP Synthase (NH3) | ATP + Ammonium + UTP -> ADP + CTP + 2 H+ + phosphate | cytosol | 6.3.4.2 | EGCR1_RS03655 | -
ribonucleoside-triphosphate reductase (CTP) | CTP + Reduced thioredoxin -> dCTP + H2O + Oxidized thioredoxin | cytosol | 1.17.4.2 | nrdD | -
UTPcytidine 5-phosphotransferase | Cytidine + UTP -> CMP + H+ + UDP | cytosol | 2.7.1.48 | udk | -
ribonucleoside-triphosphate reductase (UTP) | Reduced thioredoxin + UTP -> dUTP + H2O + Oxidized thioredoxin | cytosol | 1.17.4.2 | nrdD | -
5-Nucleotidase (AMP) | AMP + H2O -> Adenosine + phosphate | cytosol | 3.1.3.5 | EGCR1_RS00890 | -
Purine-Nucleoside Phosphorylase (Adenosine) | Adenosine + phosphate <-> Adenine + alpha-D-Ribose 1-phosphate | cytosol | 2.4.2.1 | EGCR1_RS11430 or EGCR1_RS07410 or deoD | -
adenine deaminase | Adenine + H2O + H+ -> Hypoxanthine + Ammonium | cytosol | 3.5.4.2 | ade | -
Purine-Nucleoside Phosphorylase (Xanthosine) | phosphate + xanthosine <-> alpha-D-Ribose 1-phosphate + Xanthine | cytosol | 2.4.2.-, 2.4.2.1 | deoD or EGCR1_RS11430 or EGCR1_RS07410 | -
Ribonucleoside-Diphosphate Reductase (ADP) | ADP + Reduced thioredoxin -> dADP + H2O + Oxidized thioredoxin | cytosol | 1.17.4.1 | nrdE and nrdF and nrdI | -
guanylate kinase (GMPdATP) | dATP + GMP <-> dADP + GDP | cytosol | 2.7.4.8 | gmk or EGCR1_RS05635 | -
ATP:AMP Phosphotransferase Ec:2.7.4.11 | ATP + dAMP(2-) <-> ADP + dADP | cytosol | 2.7.4.11 | EGCR1_RS13575 | -
Ribonucleoside-Diphosphate Reductase (GDP) | GDP + Reduced thioredoxin -> dGDP + H2O + Oxidized thioredoxin | cytosol | 1.17.4.1 | nrdF and nrdI and nrdE | -
Deoxyguanylate Kinase (dGMP:ATP) | ATP + dGMP <-> ADP + dGDP | cytosol | 2.7.4.12, 2.7.4.13, 2.7.4.8 | EGCR1_RS05635 or gmk | -
Ribonucleoside-Diphosphate Reductase (UDP) | Reduced thioredoxin + UDP -> dUDP + H2O + Oxidized thioredoxin | cytosol | 1.17.4.1 | nrdF and nrdI and nrdE | -
ribonucleoside-triphosphate reductase (ATP) | ATP + Reduced thioredoxin -> dATP + H2O + Oxidized thioredoxin | cytosol | 1.17.4.2 | nrdD | -
ribonucleoside-triphosphate reductase (GTP) | GTP + Reduced thioredoxin -> dGTP + H2O + Oxidized thioredoxin | cytosol | 1.17.4.2 | nrdD | -
Nucleoside triphosphate tripolyhydrolase | dGTP + H2O -> Deoxyguanosine + triphosphate(5-) | cytosol | 3.1.5.1 | EGCR1_RS03585 | -
ATP:Deoxyguanosine 5-Phosphotransferase | ATP + Deoxyguanosine -> ADP + dGMP + H+ | cytosol | 2.7.1.113 | (EGCR1_RS14890 or EGCR1_RS13980) and (EGCR1_RS13980 or EGCR1_RS14890) | -
5-Nucleotidase (dGMP) | dGMP + H2O -> Deoxyguanosine + phosphate | cytosol | 3.1.3.5, 3.1.3.89 | EGCR1_RS00890 | -
adenylate kinase (Inorganic triphosphate) | AMP + triphosphate(5-) <-> ADP + Diphosphate | cytosol | 2.7.4.3 | EGCR1_RS13575 | -
Thymidine Kinase (ATP:Thymidine) | ATP + Thymidine -> ADP + dTMP + H+ | cytosol | 2.7.1.145, 2.7.1.21 | EGCR1_RS08630 | -
uridylate kinase (UMP) | ATP + UMP -> ADP + UDP | cytosol | 2.7.4.22 | - | -
Adenylosuccinate Synthase | L-aspartate + GTP + IMP -> N6-(1,2-Dicarboxyethyl)-AMP + GDP + 2 H+ + phosphate | cytosol | 6.3.4.4 | EGCR1_RS12520 | -
Deoxyadenosine Kinase | ATP + 2-deoxyadenosine -> ADP + dAMP(2-) + H+ | cytosol | 2.7.1.145, 2.7.1.74, 2.7.1.76 | (EGCR1_RS13980 or EGCR1_RS14890) and (EGCR1_RS13980 or EGCR1_RS14890) | -
5-Nucleotidase (dAMP) | dAMP(2-) + H2O -> 2-deoxyadenosine + phosphate | cytosol | 3.1.3.5, 3.1.3.89 | EGCR1_RS00890 | -
Guanylate Kinase (GMP:ATP) | ATP + GMP <-> ADP + GDP | cytosol | 2.7.4.8 | gmk or EGCR1_RS05635 | -
GMP Reductase | GMP + 2 H+ + NADPH -> IMP + NADP+ + Ammonium | cytosol | 1.7.1.7 | guaC | -
IMP Dehydrogenase | H2O + IMP + NAD+ -> H+ + NADH + Xanthosine 5-phosphate | cytosol | 1.1.1.205 | guaB or cbpB | -
GMP Synthase | ATP + L-glutamine + H2O + Xanthosine 5-phosphate -> AMP + L-glutamate + GMP + 2 H+ + Diphosphate | cytosol | 6.3.5.2 | guaA or EGCR1_RS10650 | -
5-Nucleotidase (GMP) | GMP + H2O -> Guanosine + phosphate | cytosol | 3.1.3.5 | EGCR1_RS00890 | -
Guanosine ribohydrolase | Guanosine + H2O -> Guanine + D-ribose | cytosol | 3.2.2.1 | rihB or EGCR1_RS00115 or EGCR1_RS04955 | -
5-Nucleotidase (XMP) | H2O + Xanthosine 5-phosphate -> phosphate + xanthosine | cytosol | 3.1.3.5 | EGCR1_RS00890 | -
Xanthosine hydrolase | H2O + xanthosine -> D-ribose + Xanthine | cytosol | 3.2.2.8 | EGCR1_RS00115 or EGCR1_RS04955 or rihB | -

Genes: ade, EGCR1_RS13575, EGCR1_RS02620, EGCR1_RS04265, EGCR1_RS10605, EGCR1_RS12520, EGCR1_RS03655, udk, cmk, EGCR1_RS13980, EGCR1_RS14890, EGCR1_RS05635, gmk, tmk, EGCR1_RS08630, EGCR1_RS07410, EGCR1_RS11430, deoD, EGCR1_RS11470, guaC, guaA, EGCR1_RS10650, rihB, EGCR1_RS00115, EGCR1_RS04955, guaB, cbpB, EGCR1_RS00890, EGCR1_RS03585, nrdE, nrdF, nrdI, nrdD, thyA